One subsystem of 1403335.5 (emmamglass/PATHGENN), a genome-scale metabolic model of Porphyromonas gingivalis 381: 5 reactions and 1 gene.
The model file names no subsystems; reactions are grouped by the subsystem or pathway that their identifiers have in BiGG, VMH, KEGG or MetaCyc, so a group may be only a fragment of its pathway.
Identifiers like thc:TCCBUS3UF1_17280 are KEGG genes, often of other species, which seem to stand in for this genome's matching genes.

1. 4-carboxymethylenebut-2-en-4-olide lactonohydrolase, EC 3.1.1.45
   trans-4-Carboxymethylenebut-2-en-4-olide + H2O <-> Maleylacetate + H+  (cytosol)
   Genes: thc:TCCBUS3UF1_17280

2. 4-Carboxymethylenebut-2-en-4-olide lactonohydrolase, EC 3.1.1.45
   4-Carboxymethylenebut-2-en-4-olide + H2O <-> H+ + Maleylacetate  (cytosol)
   Genes: thc:TCCBUS3UF1_17280

3. 4-carboxymethylenebut-2-en-4-olide lactonohydrolase, EC 3.1.1.45
   2,5-Dichloro-carboxymethylenebut-2-en-4-olide + H2O -> 2,5-Dichloro-4-oxohex-2-enedioate + H+  (cytosol)
   Genes: thc:TCCBUS3UF1_17280

4. 2,3,5-trichlorodienelactone lactonohydrolase, EC 3.1.1.45
   2,3,5-Trichlorodienelactone + H2O -> 2,3,5-Trichloromaleylacetate + H+  (cytosol)
   Genes: thc:TCCBUS3UF1_17280

5. Protoanemonin lactonohydrolase, EC 3.1.1.45
   Protoanemonin + H2O <-> cis-Acetylacrylate + H+  (cytosol)
   Genes: thc:TCCBUS3UF1_17280

Subsystem: Chlorocyclohexane and chlorobenzene degradation